Zeatin biosynthesis in Streptococcus oralis SK1074
Subsystem of AGORA2 Streptococcus oralis SK1074, a genome-scale metabolic model of Streptococcus oralis SK1074, version 2.01. It holds 3 reactions and 3 genes.

1. 2-Isopentenyl-diphosphate:ATP delta2-isopentenyltransferase
   ATP + Dimethylallyl diphosphate + H+ <-> Isopentenyladenosine-5-triphosphate + Diphosphate  (cytosol)
   Genes: WP_000240376.1 or HMPREF1047_RS02445

2. O-Acetyl-L-serine acetate-lyase (adding N6-substituted adenine)
   O-Acetyl-L-serine + trans-Zeatin <-> Acetate + H+ + Lupinate  (cytosol)
   Genes: WP_000864028.1

3. 2-Isopentenyl-diphosphate:ADP delta2-isopentenyltransferase
   ADP + Dimethylallyl diphosphate + H+ <-> Isopnetenyladenosine-5-diphosphate + Diphosphate  (cytosol)
   Genes: HMPREF1047_RS02445 or WP_000240376.1